One subsystem of LPL_RA10 (Devlin-Moyer/macaw), a genome-scale metabolic model of Lactiplantibacillus plantarum WCFS1: 6 reactions and 2 genes.

1. (2E,7Z)-hexadeca-2,7-dienoyl-[acp], EC 1.3.1.9
   2E-7Z-hexadeca-2-7-dienoyl-ACPs + NADH + H+ -> 7Z-hexadec-7-enoyl-ACPs + NAD+  (system)
   Genes: lp_0912

2. (2E,9Z)-octadeca-2,9-dienoyl-[acp] reductase, EC 1.3.1.9
   2E-9Z-octadeca-2-9-dienoyl-ACPs + NADH + H+ -> NAD+ + O-(S-(9Z)-octadecenoylpantetheine-4'-phosphoryl)-L-serine residue  (system)
   Genes: lp_0912

3. (7Z)-3-oxo-hexadec-7-enoyl-[acp] reductase, EC 1.1.1.100
   7Z-3-oxo-hexadec-7-enoyl-ACPs + NADPH + H+ -> 3R-7Z-3-hydroxy-hexadec-7-enoyl-ACPs + NADP+  (system)
   Genes: lp_1674

4. (9Z)-3-oxo-octadec-9-enoyl-[acp] reductase, EC 1.1.1.100
   9Z-3-oxo-octadec-9-enoyl-ACPs + NADPH + H+ -> 3R-9Z-3-hydroxy-octadec-9-enoyl-ACPs + NADP+  (system)
   Genes: lp_1674

5. (2E,5Z)-tetradeca-2,5-dienoyl-[acp] reductase, EC 1.3.1.9
   2E-5Z-tetradeca-2-5-dienoyl-ACPs + NADH + H+ -> 5Z-tetradec-5-enoyl-ACPs + NAD+  (system)
   Genes: lp_0912

6. (5Z)-3-oxo-tetradec-5-enoyl-[acyl-carrier-protein] reductase, EC 1.1.1.100
   5Z-3-oxo-tetradec-5-enoyl-ACPs + NADPH + H+ -> 3R-5Z-3-hydroxy-tetradec-5-enoyl-ACPs + NADP+  (system)
   Genes: lp_1674

Genes: lp_0912, lp_1674

Subsystem: oleate biosynthesis IV (anaerobic)